Ubiquinone and other terpenoid-quinone biosynthesis in Pseudoxanthomonas spadix (strain BD-a59)
Subsystem of Path2Models BMID000000141005, a genome-scale metabolic model of Pseudoxanthomonas spadix (strain BD-a59). It holds 20 reactions and 16 genes.
The model assigns no subsystems; reactions are grouped by the KEGG pathway of their KEGG reaction, so a group may be only a fragment of its pathway. Arrows are two-way because the pipeline did not curate directions.

reaction | equation | compartment | EC | gene rule | PMID
MNXR3953_i: S-adenosyl-L-methionine:3-(all-trans-octaprenyl)benzene-1,2-diol 2-O-methyltransferase | H(+) + 2-methoxy-6-(all-trans-octaprenyl)phenol + S-adenosyl-L-homocysteine <=> S-adenosyl-L-methionine + 3-(all-trans-octaprenyl)benzene-1,2-diol | intracellular | 2.1.1.222, 2.1.1.64 | DSC_08215 or MetaCyc_GH5V_1458_MONOMER | -
MNXR15867_i: R04987 | 3-(all-trans-octaprenyl)benzene-1,2-diol + H2O + NADP(+) <=> H(+) + 2-octaprenylphenol + dioxygen + NADPH | intracellular | 1.14.13.- | DSC_06780 or DSC_15410 or MetaCyc_GH5V_2922_MONOMER | -
MNXR3978_i: 3-octaprenyl-4-hydroxybenzoate carboxy-lyase | H(+) + 4-hydroxy-3-octaprenylbenzoate <=> CO(2) + 2-octaprenylphenol | intracellular | 4.1.1.- | - | -
MNXR120_i: 4-Hydroxyphenylpyruvate:oxygen oxidoreductase (hydroxylating,decarboxylating) | CO(2) + homogentisate <=> 3-(4-hydroxyphenyl)pyruvate + dioxygen | intracellular | 1.13.11.27 | DSC_15675 or MetaCyc_GH5V_2975_MONOMER | -
MNXR32524_i: L-tyrosine:2-oxoglutarate aminotransferase | 2-oxoglutarate + L-tyrosine zwitterion <=> 3-(4-hydroxyphenyl)pyruvate + L-glutamate | intracellular | 2.6.1.1, 2.6.1.5, 2.6.1.57, 2.6.1.9 | DSC_03440 or DSC_09935 or DSC_01620 | -
MNXR18370_i: 2-polyprenylphenol,NADPH:oxygen oxidoreductase (6-hydroxylating) | H2O + NADP(+) + 2-Polyprenyl-6-hydroxyphenol <=> H(+) + dioxygen + 2-Polyprenylphenol + NADPH | intracellular | - | DSC_06780 or DSC_15410 | -
MNXR60918_i: R08775 | H2O + NADP(+) + 2-Polyprenyl-3-methyl-5-hydroxy-6-methoxy-1,4-benzoquinone <=> H(+) + dioxygen + NADPH + 2-Polyprenyl-3-methyl-6-methoxy-1,4-benzoquinone | intracellular | 1.14.13.- | DSC_02355 or DSC_05475 | -
MNXR60917_i: R08774 | S-adenosyl-L-homocysteine + 2-Polyprenyl-3-methyl-6-methoxy-1,4-benzoquinone <=> S-adenosyl-L-methionine + 2-Polyprenyl-6-methoxy-1,4-benzoquinone | intracellular | 2.1.1.201 | DSC_03015 | -
MNXR18374_i: R08773 | H2O + 2-Polyprenyl-6-methoxy-1,4-benzoquinone <=> dioxygen + 2-Polyprenyl-6-methoxyphenol | intracellular | 1.14.13.- | DSC_05470 | -
MNXR18371_i: S-adenosyl-L-methionine:3-polyprenylcatechol 1-O-methyltransferase | H(+) + S-adenosyl-L-homocysteine + 2-Polyprenyl-6-methoxyphenol <=> S-adenosyl-L-methionine + 2-Polyprenyl-6-hydroxyphenol | intracellular | 2.1.1.222 | DSC_08215 | -
MNXR60921_i: R08781 | S-adenosyl-L-homocysteine + Ubiquinone <=> S-adenosyl-L-methionine + 2-Polyprenyl-3-methyl-5-hydroxy-6-methoxy-1,4-benzoquinone | intracellular | 2.1.1.114, 2.1.1.64 | DSC_08215 | -
MNXR59897_i: R05614 | H(+) + S-adenosyl-L-homocysteine + Ubiquinone-8 <=> S-adenosyl-L-methionine + 5-hydroxy-6-methoxy-3-methyl-2-octaprenyl-1,4-benzoquinone | intracellular | 2.1.1.64 | DSC_08215 | -
MNXR60025_i: 2-Octaprenyl-3-methyl-6-methoxy-1,4-benzoquinone ,NADPH2:oxygen oxidoreductase | H2O + NADP(+) + 5-hydroxy-6-methoxy-3-methyl-2-octaprenyl-1,4-benzoquinone <=> H(+) + dioxygen + NADPH + 2-Octaprenyl-3-methyl-6-methoxy-1,4-benzoquinone | intracellular | 1.14.13.- | DSC_05475 | -
MNXR56039_i: methyltransferase | H(+) + S-adenosyl-L-homocysteine + 2-Octaprenyl-3-methyl-6-methoxy-1,4-benzoquinone <=> S-adenosyl-L-methionine + 6-methoxy-2-octaprenyl-1,4-benzoquinone | intracellular | 2.1.1.163, 2.1.1.201 | DSC_03015 | -
MNXR36135_i: R04989 | 2-methoxy-6-(all-trans-octaprenyl)phenol + dioxygen + NADPH <=> 6-methoxy-2-octaprenyl-1,4-benzoquinone + H2O + NADP(+) | intracellular | 1.14.13.- | DSC_05470 | -
MNXR59753_i: R04984 | H(+) + H2O + NADP(+) + 2-Hexaprenyl-3-methyl-5-hydroxy-6-methoxy-1,4-benzoquinone <=> H(+) + dioxygen + NADPH + 2-Hexaprenyl-3-methyl-6-methoxy-1,4-benzoquinone | intracellular | 1.14.13.- | DSC_02355 | -
MNXR60302_i: R06859 | H(+) + Phylloquinone + S-adenosyl-L-homocysteine <=> S-adenosyl-L-methionine + demethylphylloquinone | intracellular | 2.1.1.163 | DSC_03015 | -
MNXR59755_i: S-adenosyl-L-methione:demethylmenaquinone methyltransferase | H(+) + S-adenosyl-L-homocysteine + Menaquinone <=> S-adenosyl-L-methionine + 2-Demethylmenaquinone | intracellular | 2.1.1.163 | DSC_03015 | -
MNXR59756_i: Polyisopentenylpyrolinate:4-hydroxybenzoate nonaprenyltransferase | H(+) + diphosphate(3-) + 4-Hydroxy-3-polyprenylbenzoate <=> 4-hydroxybenzoate + all-trans-Polyprenyl diphosphate | intracellular | 2.5.1.-, 2.5.1.39 | DSC_01105 | -
MNXR55621_i: all-trans-octaprenyl-diphosphate:4-hydroxybenzoate 3-octaprenyltransferase | 4-hydroxybenzoate + all-trans-Octaprenyl diphosphate <=> diphosphate(3-) + 4-hydroxy-3-octaprenylbenzoate | intracellular | 2.5.1.-, 2.5.1.39 | DSC_01105 or MetaCyc_GH5V_24_MONOMER | -

Genes: DSC_08215, MetaCyc_GH5V_1458_MONOMER, DSC_06780, DSC_15410, MetaCyc_GH5V_2922_MONOMER, DSC_15675, MetaCyc_GH5V_2975_MONOMER, DSC_01105, MetaCyc_GH5V_24_MONOMER, DSC_03015, DSC_02355, DSC_05475, DSC_05470, DSC_03440, DSC_09935, DSC_01620